One subsystem of Nostoc-punctiforme (paromita98/RECONSTRUCTION-OF-GENOME-SCALE-METABOLIC-MODEL), a genome-scale metabolic model of Nostoc punctiforme: 12 reactions and 8 genes.

1. L-Glutamine amidohydrolase, EC 3.5.1.38, 3.5.1.2
   H2O + L-Glutamine => NH3 + L-Glutamate  (cytosol)
   Genes: NC_010628_1_6184175_6184801 and NC_010628_1_8141686_8142351
   KEGG R00256; MetaNetX MNXR100030

2. ATP:L-glutamate 5-phosphotransferase, EC 2.7.2.11
   ATP + L-Glutamate <=> ADP + L-Glutamyl 5-phosphate  (cytosol)
   Genes: NC_010628_1_412927_414012
   KEGG R00239; MetaNetX MNXR100277

3. L-glutamate-5-semialdehyde:NADP+ 5-oxidoreductase (phosphorylating), EC 1.2.1.41
   H+ + NADPH + L-Glutamyl 5-phosphate => Phosphate + NADP + L-Glutamate5-semialdehyde  (cytosol)
   Genes: NC_010628_1_352555_351392 or NC_010628_1_7987664_7986456
   KEGG R03313; MetaNetX MNXR99896

4. L-Ornithine:2-oxo-acid aminotransferase, EC 2.6.1.13
   2-Oxoglutarate + Ornithine <=> L-Glutamate + L-Glutamate5-semialdehyde  (cytosol)
   KEGG R00667; MetaNetX MNXR102220

5. L-glutamate 5-semialdehyde dehydratase (spontaneous)
   L-Glutamate5-semialdehyde => H2O + H+ + 1-Pyrroline-5-carboxylate  (cytosol)
   KEGG R03314; MetaNetX MNXR99897

6. L-Arginine amidinohydrolase, EC 3.5.3.1
   H2O + L-Arginine => Urea + Ornithine  (cytosol)
   KEGG R00551; MetaNetX MNXR95945

7. L-ornithine:2-oxoglutarate aminotransferase, EC 2.6.1.13
   2-Oxoglutarate + Ornithine => H2O + H+ + L-Glutamate + 3,4-Dihydro-2H-Pyrrole-2-carboxylate  (cytosol)
   KEGG R00668; MetaNetX MNXR106635

8. Carbamoyl-phosphate:L-ornithine carbamoyltransferase, EC 2.1.3.3
   Carbamoylphosphate + Ornithine => Phosphate + H+ + Citrulline  (cytosol)
   Genes: NC_010628_1_5574946_5575869
   KEGG R01398; MetaNetX MNXR102137

9. D-Glutamine amidohydrolase, EC 3.5.1.38, 3.5.1.2
   H2O + D-Glutamine => NH3 + D-Glutamate  (cytosol)
   Genes: NC_010628_1_6184175_6184801 and NC_010628_1_8141686_8142351
   KEGG R01579; MetaNetX MNXR107063

10. (S)-4-Amino-5-oxopentanoate:NADP+ 5-oxidoreductase, EC 1.2.1.41
   NADPH + L-Glutamyl 1-phosphate => Phosphate + NADP + L-Glutamate1-semialdehyde  (cytosol)
   Genes: NC_010628_1_352555_351392 or NC_010628_1_7987664_7986456

11. L-erythro-4-Hydroxyglutamate:NAD+ oxidoreductase, EC 1.2.1.88, 1.5.1.12
   2 H+ + NADH + 4-Hydroxy-L-glutamate <=> H2O + NAD + L-4-Hydroxyglutamatesemialdehyde  (cytosol)
   Genes: NC_010628_1_1438451_1439875 or NC_010628_1_6551287_6552795

12. proline oxidase, EC 1.5.1.2
   L-Proline + Ubiquinone-8 => H+ + 1-Pyrroline-5-carboxylate + Ubiquinol-8  (cytosol)

Genes: NC_010628_1_412927_414012, NC_010628_1_6184175_6184801, NC_010628_1_8141686_8142351, NC_010628_1_5574946_5575869, NC_010628_1_352555_351392, NC_010628_1_7987664_7986456, NC_010628_1_1438451_1439875, NC_010628_1_6551287_6552795

Subsystem: L-citrulline biosynthesis